Starch and sucrose metabolism in Lacticaseibacillus rhamnosus
Subsystem of Lactobacillus rhamnosus strain Lrh7 (Tjmoutinho/Lactobacillus), a genome-scale metabolic model of Lacticaseibacillus rhamnosus. It holds 12 reactions and 13 genes.
The model file names no subsystems; reactions are grouped by the subsystem or pathway that their identifiers have in BiGG, VMH, KEGG or MetaCyc, so a group may be only a fragment of its pathway.

reaction | equation | compartment | EC | gene rule | PMID
rxn00695_c: ATP:alpha-D-glucose-1-phosphate adenylyltransferase | ATP + Glucose-1-phosphate ⇌ PPi + ADPglucose | cytosol | 2.7.7.27 | 47715_._152_._peg_._2493 and 47715_._152_._peg_._2494 | -
rxn01966_c: alpha,alpha-Trehalose:orthophosphate beta-D-glucosyltransferase | Phosphate + TRHL ⇌ D-Glucose + beta-D-Glucose 1-phosphate | cytosol | 2.4.1.64 | 47715_._152_._peg_._1262 | -
rxn01132_c: Maltose:phosphate 1-beta-D-glucosyltransferase | Phosphate + Maltose ⇌ D-Glucose + beta-D-Glucose 1-phosphate | cytosol | 2.4.1.8 | 47715_._152_._peg_._1262 | -
rxn00606_c: alpha,alpha-Trehalose-6-phosphate phosphoglucohydrolase | H2O + Trehalose 6-phosphate ⇌ D-Glucose + D-glucose-6-phosphate | cytosol | 3.2.1.122, 3.2.1.93 | 47715_._152_._peg_._1026 | -
rxn05746_c: Maltodextrin glucosidase (maltotriose) | H2O + Amylotriose ⇌ D-Glucose + Maltose | cytosol | 2.4.1.8, 3.2.1.20 | 47715_._152_._peg_._2641 | -
rxn00007_c: alpha,alpha-Trehalose glucohydrolase | H2O + TRHL ⇌ 2 D-Glucose | cytosol | 3.2.1.28 | 47715_._152_._peg_._700 | -
rxn00022_c: maltose glucohydrolase | H2O + Maltose → 2 D-Glucose | cytosol | 3.2.1.20 | 47715_._152_._peg_._2641 or (47715_._152_._peg_._2415 or 47715_._152_._peg_._2623 or 47715_._152_._peg_._744) | -
rxn01967_c: beta-D-Glucose 1-phosphate 1,6-phosphomutase | beta-D-Glucose 1-phosphate ⇌ beta-D-Glucose 6-phosphate | cytosol | 5.4.2.6 | 47715_._152_._peg_._1263 or 47715_._152_._peg_._1263 | -
rxn00020_c: cellobiose glucohydrolase | H2O + CELB → 2 beta-D-Glucose | cytosol | 3.2.1.21 | 47715_._152_._peg_._941 | -
rxn01215_c: 3-phospho-D-glyceroyl-phosphate:alpha-D-glucose-1-phosphate 6-phosphotransferase | H+ + Glucose-1-phosphate + 1,3-Bisphospho-D-glycerate ⇌ 3-Phosphoglycerate + alpha-D-glucose-1,6-biphosphate | cytosol | 2.7.1.106 | 47715_._152_._peg_._49 | -
rxn00607_c: Maltose-6'-phosphate 6-phosphoglucohydrolase | H2O + maltose-6-phosphate → D-Glucose + D-glucose-6-phosphate | cytosol | 3.2.1.122 | 47715_._152_._peg_._2058 | -
rxn00222_c: cellobiose glucohydrolase | H2O + CELB → 2 D-Glucose | cytosol | 3.2.1.21, 3.2.1.74 | 47715_._152_._peg_._941 | -

Genes: 47715_._152_._peg_._2641, 47715_._152_._peg_._2415, 47715_._152_._peg_._2623, 47715_._152_._peg_._744, 47715_._152_._peg_._2493, 47715_._152_._peg_._2494, 47715_._152_._peg_._1262, 47715_._152_._peg_._941, 47715_._152_._peg_._49, 47715_._152_._peg_._1263, 47715_._152_._peg_._1026, 47715_._152_._peg_._2058, 47715_._152_._peg_._700